Path2Models BMID000000142776: Methane metabolism
Organism: Taylorella equigenitalis ATCC 35865
18 reactions and 17 genes.
The model assigns no subsystems; reactions are grouped by the KEGG pathway of their KEGG reaction, so a group may be only a fragment of its pathway. Arrows are two-way because the pipeline did not curate directions.

reaction | equation | compartment | EC | gene rule | PMID
MNXR2184_i: D-fructose-1,6-bisphosphate D-glyceraldehyde-3-phosphate-lyase (glycerone-phosphate-forming) | D-fructofuranose 1,6-bisphosphate(4-) <=> D-glyceraldehyde 3-phosphate + glycerone phosphate | intracellular | 4.1.2.13 | KUI_1339 | -
MNXR39683_i: D-Fructose-1,6-bisphosphate 1-phosphohydrolase | H2O + D-fructofuranose 1,6-bisphosphate(4-) <=> beta-D-fructofuranose 6-phosphate(2-) + phosphate | intracellular | 3.1.3.11 | KUI_0536 | -
MNXR39694_i: ATP:D-fructose-6-phosphate 1-phosphotransferase | H(+) + D-fructofuranose 1,6-bisphosphate(4-) + ADP <=> ATP + beta-D-fructofuranose 6-phosphate(2-) | intracellular | 2.7.1.11 | KUI_0536 | -
MNXR453_i: Acetate:CoA ligase (AMP-forming) | diphosphate(3-) + AMP + acetyl-CoA(4-) <=> CoA + acetate + ATP | intracellular | 6.2.1.1 | KUI_0580 | -
MNXR3464_i: (S)-malate:NAD+ oxidoreductase | H(+) + NADH(2-) + oxaloacetate <=> NAD(+) + (S)-malate | intracellular | 1.1.1.299, 1.1.1.37, 1.1.1.38 | KUI_0978 | -
MNXR4184_i: 3-Phospho-D-glycerate:NAD+ 2-oxidoreductase | H(+) + NADH(2-) + 3-phospho-hydroxypyruvate <=> 3-phospho-D-glycerate + NAD(+) | intracellular | 1.1.1.95 | KUI_1587 | -
MNXR4195_i: 2-Phospho-D-glycerate 2,3-phosphomutase | 3-phospho-D-glycerate <=> 2-phospho-D-glycerate | intracellular | 5.4.2.1, 5.4.2.4 | KUI_0149 | -
MNXR1898_i: 2-phospho-D-glycerate hydro-lyase (phosphoenolpyruvate-forming) | H2O + phosphoenolpyruvate <=> 2-phospho-D-glycerate | intracellular | 4.2.1.11 | KUI_1008 | -
MNXR640_i: methanol:NAD+ oxidoreductase | H(+) + NADH(2-) + formaldehyde <=> methanol + NAD(+) | intracellular | 1.1.1.244 | KUI_1309 | -
MNXR10335_i: Methanol:oxygen oxidereductase | hydrogen peroxide + formaldehyde <=> methanol + dioxygen | intracellular | 1.1.3.13 | KUI_1309 | -
MNXR14745_i: methanol:ferricytochrome-c oxidoreductase | 2 H(+) + 2 ferrocytochrome c + formaldehyde <=> methanol + 2 ferricytochrome c | intracellular | 1.1.2.7 | KUI_1309 | -
MNXR32268_i: 3-Phosphoserine:2-oxoglutarate aminotransferase | 2-oxoglutarate + O-phospho-L-serine <=> 3-phospho-hydroxypyruvate + L-glutamate | intracellular | 2.6.1.52 | KUI_0558 | -
MNXR4486_i: O-phospho-L-serine phosphohydrolase | H2O + O-phospho-L-serine <=> L-serine + phosphate | intracellular | 3.1.3.2, 3.1.3.26, 3.1.3.3, 3.1.3.8 | KUI_0460 | -
MNXR2619_i: 5,10-Methylenetetrahydrofolate:glycine hydroxymethyltransferase | (6R)-5,10-methylenetetrahydrofolate + H2O + glycine <=> L-serine + (6S)-5,6,7,8-tetrahydrofolate | intracellular | 2.1.2.1 | KUI_1381 or KUI_0339 | -
MNXR18595_i: 5,10-methylenetetrahydromethanopterin:glycine hydroxymethyltransferase | H2O + glycine + 5,10-methylenetetrahydromethanopterin(3-) <=> L-serine + 5,6,7,8-tetrahydromethanopterin(3-) | intracellular | 2.1.2.-, 2.1.2.1 | KUI_1381 | -
MNXR5465_i: L-Serine:glyoxylate aminotransferase | L-serine + glyoxylate <=> glycine + 3-hydroxypyruvate | intracellular | 2.6.1.45 | KUI_1381 | -
MNXR56605_i: pyruvate:ferredoxin 2-oxidoreductase (CoA-acetylating) | H(+) + CO(2) + reduced ferredoxin + acetyl-CoA(4-) <=> CoA + oxidized ferredoxin + pyruvate | intracellular | 1.2.7.-, 1.2.7.1 | KUI_0705 or KUI_0781 or KUI_0782 or KUI_0783 | -
MNXR4414_i: ATP:pyruvate,water phosphotransferase | H2O + pyruvate + ATP <=> 2 H(+) + AMP + phosphoenolpyruvate + phosphate | intracellular | 2.7.9.2 | KUI_0812 | -